lactose degradation III in an organism or community that the file does not name
Subsystem of GCA_013304445.1 (dienerlab/2026_strain_course), a genome-scale metabolic model of an organism or community that the file does not name. It holds 6 reactions and 4 genes.

- H2O + LACT => D-Glucose + Galactose in the cytosol. Lactose galactohydrolase (EC 3.2.1.108), encoded by JAAITA010000006_1_51 or JAAITA010000017_1_1 or JAAITA010000017_1_2 or JAAITA010000026_1_31.
- H2O + beta-Lactose => beta-D-Glucose + beta D-Galactose in the cytosol. Lactose galactohydrolase (EC 3.2.1.108), encoded by JAAITA010000006_1_51 or JAAITA010000017_1_1 or JAAITA010000017_1_2.
- H2O + LACT => Galactose + ALPHA-D-GLUCOSE in the cytosol. Lactose galactohydrolase (EC 3.2.1.108), encoded by JAAITA010000006_1_51 or JAAITA010000017_1_1 or JAAITA010000017_1_2 or JAAITA010000026_1_31.
- H2O + LACT => beta D-Galactose + ALPHA-D-GLUCOSE in the cytosol. Lactose galactohydrolase (EC 3.2.1.108), encoded by JAAITA010000006_1_51 or JAAITA010000017_1_1 or JAAITA010000017_1_2.
- H2O + LACT => beta-D-Glucose + beta D-Galactose in the cytosol. Lactase (EC 3.2.1.108), encoded by JAAITA010000006_1_51 or JAAITA010000017_1_1 or JAAITA010000017_1_2.
- H2O + beta-Lactose => D-Glucose + Galactose in the cytosol. Lactose galactohydrolase (EC 3.2.1.108), encoded by JAAITA010000006_1_51 or JAAITA010000017_1_1 or JAAITA010000017_1_2.